Glyoxylate and dicarboxylate metabolism in an organism or community that the file does not name
Subsystem of SRR9220047.asm1 (Gibbons-Lab/2021_microbiome_course_data), a genome-scale metabolic model of an organism or community that the file does not name. It holds 6 reactions and 9 genes.
The model file names no subsystems; reactions are grouped by the subsystem or pathway that their identifiers have in BiGG, VMH, KEGG or MetaCyc, so a group may be only a fragment of its pathway.

reaction | equation | compartment | EC | gene rule | PMID
DDPGA: 2-dehydro-3-deoxy-phosphogluconate aldolase | 4 Hydroxy 2 oxoglutarate <=> Glyoxylate + Pyruvate | cytosol | 4.1.3.16, 4.1.3.42 | k141_55_15 or (k141_153_26 and k141_153_33) | -
GLXO1: Glyoxylate oxidase | Glyoxylate + H2O + NAD+ => 2 H+ + NADH + Oxalate | cytosol | - | k141_185_10 or k141_191_24 or k141_43_18 | -
GLXO3r: Glyoxylate dehydrogenase | Glyoxylate + H2O + O2 => Hydrogen peroxide + H+ + Oxalate | cytosol | 1.2.3.5 | k141_55_19 | -
SPT_syn: Serine-glyoxilate aminotransferase | Glyoxylate + L-Serine <=> Glycine + Hydroxypyruvate | cytosol | 2.6.1.45 | - | -
HBCHLR: (3R)-3-Hydroxybutanoyl-CoA hydro-lyase | (R)-3-Hydroxybutyryl-CoA <=> Crotonoyl-CoA + H2O | cytosol | 4.2.1.55 | k141_12_3 | -
TRSARyr: Tartronate semialdehyde reductase (NADP) | 2-Hydroxy-3-oxopropanoate + H+ + NADPH => (R)-Glycerate + NADP+ | cytosol | - | k141_68_49 | -